Transport in an organism or community that the file does not name
Subsystem of iSynCJ816-glu (hongzhonglu/AlphaGEM), a genome-scale metabolic model of an organism or community that the file does not name. It holds 69 reactions and 148 genes.
The model file names no subsystems; reactions are grouped by the subsystem or pathway that their identifiers have in BiGG, VMH, KEGG or MetaCyc, so a group may be only a fragment of its pathway.

- O2 [lysosome] + Internal bound semiquinone radical of the Photosystem II [thylakoid] -> O2 [cytosol] + Internal bound plastoquinone of the Photosystem II [thylakoid]. Super oxide generation at PSII, encoded by SGL_RS11935 and SGL_RS11735 and psbD [SGL_RS08205] and SGL_RS08200 and psbU [SGL_RS03265] and SGL_RS02070 and SGL_RS09330 and SGL_RS10440 and psbB [SGL_RS14825] and psbD [SGL_RS16825] and psbA [SGL_RS18130] and SGL_RS01910 and psb27 [SGL_RS11645] and psb28 [SGL_RS08090] and SGL_RS04525 and SGL_RS12880 and SGL_RS14050 and Sml0003 [sml0003] and SGL_RS04440 and SGL_RS07800 and SGL_RS13125 and SGL_RS04535 and SGL_RS04540 and SGL_RS04545 and Smr0009 [smr0009] and psbH [SGL_RS07325] and psbE [SGL_RS04530] and SGL_RS02645 and SGL_RS02635.
- 3 ADP C10H12N5O10P2 [cytosol] + 14 H+ [lysosome] + 3 Phosphate [cytosol] -> 3 ATP C10H12N5O13P3 [cytosol] + 3 H2O [cytosol] + 11 H+ [cytosol]. ATP synthetase (thylakoid), encoded by SGL_RS02705 and SGL_RS02670 and SGL_RS02690 and SGL_RS02700 and atpE [SGL_RS02695] and SGL_RS02685 and SGL_RS02680 and atpA [SGL_RS02675] and atpD [SGL_RS09705] and SGL_RS09710.
- O2 [lysosome] <-> O2 [cytosol]. Oxygen transport via diffusion (thylakoid), no gene assigned.
- 5'-deoxyribose [cytosol] -> 5'-deoxyribose [extracellular space]. 5-Deoxy-D-ribose transport by diffusion, no gene assigned.
- 5-Methylthio-5-deoxy-D-ribulose 1-phosphate [cytosol] -> 5-Methylthio-5-deoxy-D-ribulose 1-phosphate [extracellular space]. S-methyl-5-thio-D-ribose 1-phosphate transport via diffusion, no gene assigned.
- 4-Cresol [cytosol] -> 4-Cresol [extracellular space]. Cresol transport via diffusion, no gene assigned.
- Bicarbonate [cytosol] -> Bicarbonate [peroxisome/glyoxysome]. HCO3 transport via diffusion (cytosol to carboxysome), no gene assigned.
- D-Ribulose 1,5-bisphosphate [cytosol] <-> D-Ribulose 1,5-bisphosphate [peroxisome/glyoxysome]. Ribulose 1,5-bisphosphate transport via diffusion (cytosol to carboxysome), no gene assigned.
- H+ [periplasm] + Ammonium [periplasm] -> H+ [cytosol] + Ammonium [cytosol]. Ammonia ireversible transport (periplasm), encoded by amt [SGL_RS15695] or amt [SGL_RS16895] or amt [SGL_RS03810]. MetaNetX MNXR101953.
- ATP C10H12N5O13P3 [cytosol] + Iron chelate [extracellular space] + H2O [cytosol] -> ADP C10H12N5O10P2 [cytosol] + Iron chelate [cytosol] + H+ [cytosol] + Phosphate [cytosol]. Iron chelate transport via ABC system, encoded by SGL_RS01930 and SGL_RS01935 and SGL_RS01940 and SGL_RS01945 and SGL_RS01970 and SGL_RS02030 and SGL_RS02035.
- Plastoquinone [cytosol] <-> Plastoquinone [thylakoid]. PQ9 transport via diffusion (thylakoid), no gene assigned.
- Glycerol 3-phosphate [cytosol] + Plastoquinone [thylakoid] -> Dihydroxyacetone phosphate [cytosol] + Plastoquinol [thylakoid]. Glycerol-3-phosphate dehydrogenase (thylakoid;PQ), encoded by SGL_RS11080.
- Oxidized rieske [thylakoid] + Plastoquinol [thylakoid] -> H+ [lysosome] + Plastosemiquinone located at the luminal side of the Cytochrome-b6/f complex [thylakoid] + Reduced rieske [thylakoid]. Cytochrome b6/f complex, encoded by SGL_RS05875 and SGL_RS07315 and SGL_RS13200 and SGL_RS10620 and SGL_RS07320 and SGL_RS18155 and SGL_RS13205 and SGL_RS13610 and petG [SGL_RS10475] and Ssl3803 [ssl3803] and SGL_RS16365 and Sml0004 [sml0004] and SGL_RS05245 and SGL_RS05250 and SGL_RS05240 and SGL_RS05235 and SGL_RS05230 and SGL_RS07605 and SGL_RS17600 and SGL_RS04660 and SGL_RS08580 and apcB [SGL_RS08585] and SGL_RS08590 and SGL_RS03465 and SGL_RS12650 and apcB [SGL_RS17175].
- Heme B located in the Cytochrome-b6/f complex, triply protonated [thylakoid] + Plastosemiquinone located at the luminal side of the Cytochrome-b6/f complex [thylakoid] -> H+ [lysosome] + Heme B located in the Cytochrome-b6/f complex, twice protonated [thylakoid] + Plastosemiquinone located at the stromal side of the Cytochrome-b6/f complex [thylakoid]. Cytochrome b6/f complex, encoded by SGL_RS05875 and SGL_RS07315 and SGL_RS13200 and SGL_RS10620 and SGL_RS07320 and SGL_RS18155 and SGL_RS13205 and SGL_RS13610 and petG [SGL_RS10475] and Ssl3803 [ssl3803] and SGL_RS16365 and Sml0004 [sml0004] and SGL_RS05245 and SGL_RS05250 and SGL_RS05240 and SGL_RS05235 and SGL_RS05230 and SGL_RS07605 and SGL_RS17600 and SGL_RS04660 and SGL_RS08580 and apcB [SGL_RS08585] and SGL_RS08590 and SGL_RS03465 and SGL_RS12650 and apcB [SGL_RS17175].
- H+ [cytosol] + Heme B located in the Cytochrome-b6/f complex, twice protonated [thylakoid] + Plastosemiquinone located at the stromal side of the Cytochrome-b6/f complex [thylakoid] -> Heme B located in the Cytochrome-b6/f complex, triply protonated [thylakoid] + Plastosemiquinone located at the stromal side of the Cytochrome-b6/f complex [thylakoid]. Cytochrome b6/f complex, encoded by SGL_RS05875 and SGL_RS07315 and SGL_RS13200 and SGL_RS10620 and SGL_RS07320 and SGL_RS18155 and SGL_RS13205 and SGL_RS13610 and petG [SGL_RS10475] and Ssl3803 [ssl3803] and SGL_RS16365 and Sml0004 [sml0004] and SGL_RS05245 and SGL_RS05250 and SGL_RS05240 and SGL_RS05235 and SGL_RS05230 and SGL_RS07605 and SGL_RS17600 and SGL_RS04660 and SGL_RS08580 and apcB [SGL_RS08585] and SGL_RS08590 and SGL_RS03465 and SGL_RS12650 and apcB [SGL_RS17175].
- H+ [cytosol] + Heme B located in the Cytochrome-b6/f complex, twice protonated [thylakoid] + Plastosemiquinone located at the stromal side of the Cytochrome-b6/f complex [thylakoid] -> Heme B located in the Cytochrome-b6/f complex, triply protonated [thylakoid] + Plastoquinol [thylakoid]. Cytochrome b6/f complex, encoded by SGL_RS05875 and SGL_RS07315 and SGL_RS13200 and SGL_RS10620 and SGL_RS07320 and SGL_RS18155 and SGL_RS13205 and SGL_RS13610 and petG [SGL_RS10475] and Ssl3803 [ssl3803] and SGL_RS16365 and Sml0004 [sml0004] and SGL_RS05245 and SGL_RS05250 and SGL_RS05240 and SGL_RS05235 and SGL_RS05230 and SGL_RS07605 and SGL_RS17600 and SGL_RS04660 and SGL_RS08580 and apcB [SGL_RS08585] and SGL_RS08590 and SGL_RS03465 and SGL_RS12650 and apcB [SGL_RS17175].
- 4 H+ [cytosol] + O2 [cytosol] + 2 Plastoquinol [thylakoid] -> 2 H2O [lysosome] + 4 H+ [lysosome] + 2 Plastoquinone [thylakoid]. Cytochrome oxidase bd (2 protons) (lumen), encoded by SGL_RS05010 and cydB [SGL_RS05015].
- L-Arginine [cytosol] + H2O [cytosol] + Plastoquinone [thylakoid] -> 5-Guanidino-2-oxopentanoate [cytosol] + H+ [cytosol] + Ammonia [cytosol] + Plastoquinol [thylakoid]. Amine oxidase (L-Arginine,thylakoid), encoded by SGL_RS13165.
- Plastoquinone [thylakoid] + L-Proline [cytosol] -> 1-Pyrroline-5-carboxylate [cytosol] + H+ [cytosol] + Plastoquinol [thylakoid]. Proline dehydrogenase (thylakoid;plastoquinone-9), encoded by pruA [SGL_RS11170].
- 5 H+ [cytosol] + NADPH [cytosol] + Plastoquinone [thylakoid] -> 4 H+ [lysosome] + NADP+ [cytosol] + Plastoquinol [thylakoid]. NAD(P)H dehydrogenase (plastoquinone-9 & 4 protons) (thylakoid), encoded by Sll0831 [sll0831] and hoxE [SGL_RS09760] and SGL_RS09755 and hoxU [SGL_RS09745] and SGL_RS10735 and SGL_RS06295 and ndhI [SGL_RS16995] and SGL_RS16590 and SGL_RS09885 and SGL_RS15190 and SGL_RS02610 and SGL_RS06290 and SGL_RS16985 and SGL_RS17000 and SGL_RS03225 and SGL_RS12625 and SGL_RS16990 and SGL_RS16595 and SGL_RS10725 and SGL_RS08920 and SGL_RS10730 and SGL_RS11490 and SGL_RS09990 and SGL_RS05355 and SGL_RS05365 and Ssl0352 [ssl0352].
- Reduced ferredoxin [cytosol] + 2 H+ [cytosol] + Heme X located in the Cytochrome-b6/f complex, [thylakoid] + Plastoquinone [thylakoid] -> Oxidized ferredoxin [cytosol] + Heme X located in the Cytochrome-b6/f complex, protonated [thylakoid] + Plastoquinol [thylakoid]. Cytochrome b6/f complex, encoded by SGL_RS05875 and SGL_RS07315 and SGL_RS13200 and SGL_RS10620 and SGL_RS07320 and SGL_RS18155 and SGL_RS13205 and SGL_RS13610 and petG [SGL_RS10475] and Ssl3803 [ssl3803] and SGL_RS16365 and Sml0004 [sml0004] and SGL_RS05245 and SGL_RS05250 and SGL_RS05240 and SGL_RS05235 and SGL_RS05230 and SGL_RS07605 and SGL_RS17600 and SGL_RS04660 and SGL_RS08580 and apcB [SGL_RS08585] and SGL_RS08590 and SGL_RS03465 and SGL_RS12650 and apcB [SGL_RS17175].
- Photons with 700nm wavelength [thylakoid] + Oxidized ferredoxin [cytosol] + PSI reaction center P700 [thylakoid] -> Reduced ferredoxin [cytosol] + Positive charged reaction centre of the Photosystem I [thylakoid]. Photosystem I, encoded by (SGL_RS02560 and psaK [SGL_RS17240] and SGL_RS03975 and SGL_RS09810 and SGL_RS12695 and SGL_RS02435 and SGL_RS09960 and SGL_RS17820 and psaA [SGL_RS06305] and SGL_RS06310 and SGL_RS09805 and SGL_RS17825 and SGL_RS04090 and psaC [SGL_RS12620] and SGL_RS11240 and SGL_RS06050) or (SGL_RS02560 and SGL_RS02600 and SGL_RS03975 and SGL_RS09810 and SGL_RS12695 and SGL_RS02435 and SGL_RS09960 and SGL_RS17820 and psaA [SGL_RS06305] and SGL_RS06310 and SGL_RS09805 and SGL_RS17825 and SGL_RS04090 and psaC [SGL_RS12620] and SGL_RS11240 and SGL_RS06050).
- Reduced ferredoxin [cytosol] + Heme X located in the Cytochrome-b6/f complex, protonated [thylakoid] -> Oxidized ferredoxin [cytosol] + Heme X located in the Cytochrome-b6/f complex, [thylakoid]. Cytochrome b6/f complex, encoded by SGL_RS05875 and SGL_RS07315 and SGL_RS13200 and SGL_RS10620 and SGL_RS07320 and SGL_RS18155 and SGL_RS13205 and SGL_RS13610 and petG [SGL_RS10475] and Ssl3803 [ssl3803] and SGL_RS16365 and Sml0004 [sml0004] and SGL_RS05245 and SGL_RS05250 and SGL_RS05240 and SGL_RS05235 and SGL_RS05230 and SGL_RS07605 and SGL_RS17600 and SGL_RS04660 and SGL_RS08580 and apcB [SGL_RS08585] and SGL_RS08590 and SGL_RS03465 and SGL_RS12650 and apcB [SGL_RS17175].
- Positive charged reaction centre of the Photosystem I [thylakoid] + Plastocyanin(Cu+) [lysosome] -> PSI reaction center P700 [thylakoid] + Plastocyanin(Cu2+) [lysosome]. Photosystem I (plastocyanin), encoded by (SGL_RS02560 and psaK [SGL_RS17240] and SGL_RS03975 and SGL_RS09810 and SGL_RS12695 and SGL_RS02435 and SGL_RS09960 and SGL_RS17820 and psaA [SGL_RS06305] and SGL_RS06310 and SGL_RS09805 and SGL_RS17825 and SGL_RS04090 and psaC [SGL_RS12620] and SGL_RS11240 and SGL_RS06050) or (SGL_RS02560 and SGL_RS02600 and SGL_RS03975 and SGL_RS09810 and SGL_RS12695 and SGL_RS02435 and SGL_RS09960 and SGL_RS17820 and psaA [SGL_RS06305] and SGL_RS06310 and SGL_RS09805 and SGL_RS17825 and SGL_RS04090 and psaC [SGL_RS12620] and SGL_RS11240 and SGL_RS06050).
- Photons with 700nm wavelength [thylakoid] + O2 [lysosome] + PSI reaction center P700 [thylakoid] -> O2 [cytosol] + Positive charged reaction centre of the Photosystem I [thylakoid]. Superoxide at PSI, encoded by (SGL_RS02560 and psaK [SGL_RS17240] and SGL_RS03975 and SGL_RS09810 and SGL_RS12695 and SGL_RS02435 and SGL_RS09960 and SGL_RS17820 and psaA [SGL_RS06305] and SGL_RS06310 and SGL_RS09805 and SGL_RS17825 and SGL_RS04090 and psaC [SGL_RS12620] and SGL_RS11240) or (SGL_RS02560 and SGL_RS02600 and SGL_RS03975 and SGL_RS09810 and SGL_RS12695 and SGL_RS02435 and SGL_RS09960 and SGL_RS17820 and psaA [SGL_RS06305] and SGL_RS06310 and SGL_RS09805 and SGL_RS17825 and SGL_RS04090 and psaC [SGL_RS12620] and SGL_RS11240).
- Ferrocytochrome c6 [lysosome] + Positive charged reaction centre of the Photosystem I [thylakoid] -> Ferricytochrome c6 [lysosome] + PSI reaction center P700 [thylakoid]. Photosystem I (plastocyanin), encoded by (SGL_RS02560 and psaK [SGL_RS17240] and SGL_RS03975 and SGL_RS09810 and SGL_RS12695 and SGL_RS02435 and SGL_RS09960 and SGL_RS17820 and psaA [SGL_RS06305] and SGL_RS06310 and SGL_RS09805 and SGL_RS17825 and SGL_RS04090 and psaC [SGL_RS12620] and SGL_RS11240 and SGL_RS06050) or (SGL_RS02560 and SGL_RS02600 and SGL_RS03975 and SGL_RS09810 and SGL_RS12695 and SGL_RS02435 and SGL_RS09960 and SGL_RS17820 and psaA [SGL_RS06305] and SGL_RS06310 and SGL_RS09805 and SGL_RS17825 and SGL_RS04090 and psaC [SGL_RS12620] and SGL_RS11240 and SGL_RS06050).
- 2 Ferricytochrome c6 [lysosome] + Formate [cytosol] -> CO2 [cytosol] + 2 Ferrocytochrome c6 [lysosome] + H+ [cytosol]. Formate Dehydrogenase (ferrocytochrome c6), encoded by SGL_RS06885.
- 2 Ferrocytochrome c6 [lysosome] + 2 H+ [cytosol] + 2 Nitric oxide [cytosol] <-> 2 Ferricytochrome c6 [lysosome] + H2O [cytosol] + Nitrous oxide [cytosol]. Nitric oxide reductase, encoded by SGL_RS17955.
- Ferricytochrome c6 [lysosome] + Reduced rieske [thylakoid] -> Ferrocytochrome c6 [lysosome] + Oxidized rieske [thylakoid]. Cytochrome b6/f complex, encoded by SGL_RS05875 and SGL_RS07315 and SGL_RS13200 and SGL_RS10620 and SGL_RS07320 and SGL_RS18155 and SGL_RS13205 and SGL_RS13610 and petG [SGL_RS10475] and Ssl3803 [ssl3803] and SGL_RS16365 and Sml0004 [sml0004] and SGL_RS05245 and SGL_RS05250 and SGL_RS05240 and SGL_RS05235 and SGL_RS05230 and SGL_RS07605 and SGL_RS17600 and SGL_RS04660 and SGL_RS08580 and apcB [SGL_RS08585] and SGL_RS08590 and SGL_RS03465 and SGL_RS12650 and apcB [SGL_RS17175].
- 2 Ferrocytochrome c6 [lysosome] + 4 H+ [cytosol] + 0.5 O2 [lysosome] -> 2 Ferricytochrome c6 [lysosome] + H2O [lysosome] + 2 H+ [lysosome]. Cytochrome c oxidase, synechocystis (2 protons), encoded by (ctaD [SGL_RS05545] and SGL_RS09865 and SGL_RS05550) or (SGL_RS09075 and SGL_RS09865 and SGL_RS05550) or (ctaD [SGL_RS05545] and SGL_RS05540 and SGL_RS05550) or (SGL_RS09075 and SGL_RS05540 and SGL_RS05550) or (ctaD [SGL_RS05545] and SGL_RS09865 and SGL_RS09080) or (SGL_RS09075 and SGL_RS09865 and SGL_RS09080) or (ctaD [SGL_RS05545] and SGL_RS05540 and SGL_RS09080) or (SGL_RS09075 and SGL_RS05540 and SGL_RS09080).
- Plastocyanin(Cu2+) [lysosome] + Reduced rieske [thylakoid] -> Oxidized rieske [thylakoid] + Plastocyanin(Cu+) [lysosome]. Cytochrome b6/f complex, encoded by SGL_RS05875 and SGL_RS07315 and SGL_RS13200 and SGL_RS10620 and SGL_RS07320 and SGL_RS18155 and SGL_RS13205 and SGL_RS13610 and petG [SGL_RS10475] and Ssl3803 [ssl3803] and SGL_RS16365 and Sml0004 [sml0004] and SGL_RS05245 and SGL_RS05250 and SGL_RS05240 and SGL_RS05235 and SGL_RS05230 and SGL_RS07605 and SGL_RS17600 and SGL_RS04660 and SGL_RS08580 and apcB [SGL_RS08585] and SGL_RS08590 and SGL_RS03465 and SGL_RS12650 and apcB [SGL_RS17175].
- 4 H+ [cytosol] + 0.5 O2 [lysosome] + 2 Plastocyanin(Cu+) [lysosome] -> H2O [lysosome] + 2 H+ [lysosome] + 2 Plastocyanin(Cu2+) [lysosome]. Cytochrome c oxidase, synechocystis (2 protons), encoded by (SGL_RS09865 and SGL_RS09075 and SGL_RS09080) or (SGL_RS05540 and SGL_RS09075 and SGL_RS09080) or (SGL_RS09865 and ctaD [SGL_RS05545] and SGL_RS09080) or (SGL_RS05540 and ctaD [SGL_RS05545] and SGL_RS09080) or (SGL_RS09865 and SGL_RS09075 and SGL_RS05550) or (SGL_RS05540 and SGL_RS09075 and SGL_RS05550) or (SGL_RS09865 and ctaD [SGL_RS05545] and SGL_RS05550) or (SGL_RS05540 and ctaD [SGL_RS05545] and SGL_RS05550).
- H+ [cytosol] + Plastoquinone [thylakoid] + Internal bound semiquinone radical of the Photosystem II [thylakoid] -> Semiplastoquinone radical loosely bound to the Photosystem II [thylakoid] + Internal bound plastoquinone of the Photosystem II [thylakoid]. Photosystem II (PQn), encoded by SGL_RS11935 and SGL_RS11735 and psbD [SGL_RS08205] and SGL_RS08200 and psbU [SGL_RS03265] and SGL_RS02070 and SGL_RS09330 and SGL_RS10440 and psbB [SGL_RS14825] and psbD [SGL_RS16825] and psbA [SGL_RS18130] and SGL_RS01910 and psb27 [SGL_RS11645] and psb28 [SGL_RS08090] and SGL_RS04525 and SGL_RS12880 and SGL_RS14050 and Sml0003 [sml0003] and SGL_RS04440 and SGL_RS07800 and SGL_RS13125 and SGL_RS04535 and SGL_RS04540 and SGL_RS04545 and Smr0009 [smr0009] and psbH [SGL_RS07325] and psbE [SGL_RS04530] and SGL_RS02645 and SGL_RS02635.
- H+ [cytosol] + Semiplastoquinone radical loosely bound to the Photosystem II [thylakoid] + Internal bound semiquinone radical of the Photosystem II [thylakoid] -> Plastoquinol [thylakoid] + Internal bound plastoquinone of the Photosystem II [thylakoid]. Photosystem II (PQH2), encoded by SGL_RS11935 and SGL_RS11735 and psbD [SGL_RS08205] and SGL_RS08200 and psbU [SGL_RS03265] and SGL_RS02070 and SGL_RS09330 and SGL_RS10440 and psbB [SGL_RS14825] and psbD [SGL_RS16825] and psbA [SGL_RS18130] and SGL_RS01910 and psb27 [SGL_RS11645] and psb28 [SGL_RS08090] and SGL_RS04525 and SGL_RS12880 and SGL_RS14050 and Sml0003 [sml0003] and SGL_RS04440 and SGL_RS07800 and SGL_RS13125 and SGL_RS04535 and SGL_RS04540 and SGL_RS04545 and Smr0009 [smr0009] and psbH [SGL_RS07325] and psbE [SGL_RS04530] and SGL_RS02645 and SGL_RS02635.
- Potassium [periplasm] + Sodium [periplasm] -> Potassium [cytosol] + Sodium [cytosol]. Potassium/sodium symport system (periplasm), encoded by SGL_RS16795 and SGL_RS09315.
- Plastoquinone [cytosol] <-> Plastoquinone [cytochrome complex]. PQ9 transport via diffusion (cytosolic membrane), no gene assigned.
- H+ [cytosol] + NADH [cytosol] + Plastoquinone [cytochrome complex] -> NAD+ [cytosol] + Plastoquinol [cytochrome complex]. NADH dehydrogenase 2 (plastoquinone-9) (periplasm), encoded by SGL_RS17540 or SGL_RS08135 or SGL_RS08115.
- 4 H+ [cytosol] + O2 [cytosol] + 2 Plastoquinol [cytochrome complex] -> 2 H2O [cytosol] + 4 H+ [periplasm] + 2 Plastoquinone [cytochrome complex]. Cytochrome oxidase bd (2 protons) (periplasm), encoded by SGL_RS05010 and cydB [SGL_RS05015].
- Plastoquinone [cytochrome complex] + Succinate [cytosol] -> Fumarate [cytosol] + Plastoquinol [cytochrome complex]. Succinate dehydrogenase (periplasm), encoded by SGL_RS15205 and SGL_RS08045 and SGL_RS06730.
- Fumarate [periplasm] + H+ [periplasm] <-> Fumarate [cytosol] + H+ [cytosol]. Fumarate transport via diffusion (periplasm to cytosol), no gene assigned. MetaNetX MNXR99713.
- Oxidized rieske [cytochrome complex] + Plastoquinol [cytochrome complex] -> H+ [periplasm] + Plastosemiquinone located at the luminal side of the Cytochrome-b6/f complex [cytochrome complex] + Reduced rieske [cytochrome complex]. Cytochrome b6/f complex periplasm, encoded by SGL_RS05875 and SGL_RS07315 and SGL_RS13200 and SGL_RS10620 and SGL_RS07320 and SGL_RS18155 and SGL_RS13205 and SGL_RS13610 and petG [SGL_RS10475] and Ssl3803 [ssl3803] and SGL_RS16365 and Sml0004 [sml0004] and SGL_RS05245 and SGL_RS05250 and SGL_RS05240 and SGL_RS05235 and SGL_RS05230 and SGL_RS07605 and SGL_RS17600 and SGL_RS04660 and SGL_RS08580 and apcB [SGL_RS08585] and SGL_RS08590 and SGL_RS03465 and SGL_RS12650 and apcB [SGL_RS17175].
- Heme B located in the Cytochrome-b6/f complex, triply protonated [cytochrome complex] + Plastosemiquinone located at the luminal side of the Cytochrome-b6/f complex [cytochrome complex] -> H+ [periplasm] + Heme B located in the Cytochrome-b6/f complex, twice protonated [cytochrome complex] + Plastosemiquinone located at the stromal side of the Cytochrome-b6/f complex [cytochrome complex]. Cytochrome b6/f complex periplasm, encoded by SGL_RS05875 and SGL_RS07315 and SGL_RS13200 and SGL_RS10620 and SGL_RS07320 and SGL_RS18155 and SGL_RS13205 and SGL_RS13610 and petG [SGL_RS10475] and Ssl3803 [ssl3803] and SGL_RS16365 and Sml0004 [sml0004] and SGL_RS05245 and SGL_RS05250 and SGL_RS05240 and SGL_RS05235 and SGL_RS05230 and SGL_RS07605 and SGL_RS17600 and SGL_RS04660 and SGL_RS08580 and apcB [SGL_RS08585] and SGL_RS08590 and SGL_RS03465 and SGL_RS12650 and apcB [SGL_RS17175].
- H+ [cytosol] + Heme B located in the Cytochrome-b6/f complex, twice protonated [cytochrome complex] + Plastosemiquinone located at the stromal side of the Cytochrome-b6/f complex [cytochrome complex] -> Heme B located in the Cytochrome-b6/f complex, triply protonated [cytochrome complex] + Plastosemiquinone located at the stromal side of the Cytochrome-b6/f complex [cytochrome complex]. Cytochrome b6/f complex periplasm, encoded by SGL_RS05875 and SGL_RS07315 and SGL_RS13200 and SGL_RS10620 and SGL_RS07320 and SGL_RS18155 and SGL_RS13205 and SGL_RS13610 and petG [SGL_RS10475] and Ssl3803 [ssl3803] and SGL_RS16365 and Sml0004 [sml0004] and SGL_RS05245 and SGL_RS05250 and SGL_RS05240 and SGL_RS05235 and SGL_RS05230 and SGL_RS07605 and SGL_RS17600 and SGL_RS04660 and SGL_RS08580 and apcB [SGL_RS08585] and SGL_RS08590 and SGL_RS03465 and SGL_RS12650 and apcB [SGL_RS17175].
- H+ [cytosol] + Heme B located in the Cytochrome-b6/f complex, twice protonated [cytochrome complex] + Plastosemiquinone located at the stromal side of the Cytochrome-b6/f complex [cytochrome complex] -> Heme B located in the Cytochrome-b6/f complex, triply protonated [cytochrome complex] + Plastoquinol [cytochrome complex]. Cytochrome b6/f complex periplasm, encoded by SGL_RS05875 and SGL_RS07315 and SGL_RS13200 and SGL_RS10620 and SGL_RS07320 and SGL_RS18155 and SGL_RS13205 and SGL_RS13610 and petG [SGL_RS10475] and Ssl3803 [ssl3803] and SGL_RS16365 and Sml0004 [sml0004] and SGL_RS05245 and SGL_RS05250 and SGL_RS05240 and SGL_RS05235 and SGL_RS05230 and SGL_RS07605 and SGL_RS17600 and SGL_RS04660 and SGL_RS08580 and apcB [SGL_RS08585] and SGL_RS08590 and SGL_RS03465 and SGL_RS12650 and apcB [SGL_RS17175].
- Plastocyanin(Cu2+) [periplasm] + Reduced rieske [cytochrome complex] -> Oxidized rieske [cytochrome complex] + Plastocyanin(Cu+) [periplasm]. Cytochrome b6/f complex periplasm, encoded by SGL_RS05875 and SGL_RS07315 and SGL_RS13200 and SGL_RS10620 and SGL_RS07320 and SGL_RS18155 and SGL_RS13205 and SGL_RS13610 and petG [SGL_RS10475] and Ssl3803 [ssl3803] and SGL_RS16365 and Sml0004 [sml0004] and SGL_RS05245 and SGL_RS05250 and SGL_RS05240 and SGL_RS05235 and SGL_RS05230 and SGL_RS07605 and SGL_RS17600 and SGL_RS04660 and SGL_RS08580 and apcB [SGL_RS08585] and SGL_RS08590 and SGL_RS03465 and SGL_RS12650 and apcB [SGL_RS17175].
- 4 H+ [cytosol] + 0.5 O2 [cytosol] + 2 Plastocyanin(Cu+) [periplasm] -> H2O [cytosol] + 2 H+ [periplasm] + 2 Plastocyanin(Cu2+) [periplasm]. Cytochrome c oxidase, synechocystis (2 protons periplasm), encoded by (SGL_RS09865 and SGL_RS09075 and SGL_RS09080) or (SGL_RS05540 and SGL_RS09075 and SGL_RS09080) or (SGL_RS09865 and ctaD [SGL_RS05545] and SGL_RS09080) or (SGL_RS05540 and ctaD [SGL_RS05545] and SGL_RS09080) or (SGL_RS09865 and SGL_RS09075 and SGL_RS05550) or (SGL_RS05540 and SGL_RS09075 and SGL_RS05550) or (SGL_RS09865 and ctaD [SGL_RS05545] and SGL_RS05550) or (SGL_RS05540 and ctaD [SGL_RS05545] and SGL_RS05550).
- Ferricytochrome c6 [periplasm] + Reduced rieske [cytochrome complex] -> Ferrocytochrome c6 [periplasm] + Oxidized rieske [cytochrome complex]. Cytochrome b6/f complex periplasm, encoded by SGL_RS05875 and SGL_RS07315 and SGL_RS13200 and SGL_RS10620 and SGL_RS07320 and SGL_RS18155 and SGL_RS13205 and SGL_RS13610 and petG [SGL_RS10475] and Ssl3803 [ssl3803] and SGL_RS16365 and Sml0004 [sml0004] and SGL_RS05245 and SGL_RS05250 and SGL_RS05240 and SGL_RS05235 and SGL_RS05230 and SGL_RS07605 and SGL_RS17600 and SGL_RS04660 and SGL_RS08580 and apcB [SGL_RS08585] and SGL_RS08590 and SGL_RS03465 and SGL_RS12650 and apcB [SGL_RS17175].
- 2 Ferrocytochrome c6 [periplasm] + 4 H+ [cytosol] + 0.5 O2 [cytosol] -> 2 Ferricytochrome c6 [periplasm] + H2O [cytosol] + 2 H+ [periplasm]. Cytochrome c oxidase, synechocystis (2 protons), encoded by (ctaD [SGL_RS05545] and SGL_RS09865 and SGL_RS05550) or (SGL_RS09075 and SGL_RS09865 and SGL_RS05550) or (ctaD [SGL_RS05545] and SGL_RS05540 and SGL_RS05550) or (SGL_RS09075 and SGL_RS05540 and SGL_RS05550) or (ctaD [SGL_RS05545] and SGL_RS09865 and SGL_RS09080) or (SGL_RS09075 and SGL_RS09865 and SGL_RS09080) or (ctaD [SGL_RS05545] and SGL_RS05540 and SGL_RS09080) or (SGL_RS09075 and SGL_RS05540 and SGL_RS09080).
- Plastoquinone [cytochrome complex] + L-Proline [cytosol] -> 1-Pyrroline-5-carboxylate [cytosol] + H+ [cytosol] + Plastoquinol [cytochrome complex]. Proline dehydrogenase (cytosol;plastoquinone-9), encoded by pruA [SGL_RS11170].
- L-Arginine [cytosol] + H2O [cytosol] + Plastoquinone [cytochrome complex] -> 5-Guanidino-2-oxopentanoate [cytosol] + H+ [cytosol] + Ammonia [cytosol] + Plastoquinol [cytochrome complex]. Amine oxidase (L-Arginine,periplasm), encoded by SGL_RS13165.
- 5 H+ [cytosol] + NADPH [cytosol] + Plastoquinone [cytochrome complex] -> 4 H+ [periplasm] + NADP+ [cytosol] + Plastoquinol [cytochrome complex]. NAD(P)H dehydrogenase (plastoquinone-9 & 4 protons) (periplasm), encoded by Sll8031 [sll8031] and hoxE [SGL_RS09760] and SGL_RS09755 and hoxU [SGL_RS09745] and SGL_RS10735 and ndhI [SGL_RS16995] and SGL_RS09885 and SGL_RS15190 and SGL_RS02610 and SGL_RS16985 and SGL_RS17000 and SGL_RS03225 and SGL_RS12625 and SGL_RS16990 and SGL_RS10725 and SGL_RS08920 and SGL_RS10730 and SGL_RS11490 and SGL_RS09990 and SGL_RS05355 and SGL_RS05365 and Ssl0352 [ssl0352].
- Glycerol 3-phosphate [cytosol] + Plastoquinone [cytochrome complex] -> Dihydroxyacetone phosphate [cytosol] + Plastoquinol [cytochrome complex]. Glycerol-3-phosphate dehydrogenase (periplasm;PQ), encoded by SGL_RS11080.
- 2-(beta-D-Glucosyl)-sn-glycerol [extracellular space] <-> 2-(beta-D-Glucosyl)-sn-glycerol [periplasm]. Glucosylglycerol transport via diffusion (extracellular to periplasm), no gene assigned. MetaNetX MNXR100179.
- ATP C10H12N5O13P3 [cytosol] + 2-(beta-D-Glucosyl)-sn-glycerol [periplasm] + H2O [cytosol] -> ADP C10H12N5O10P2 [cytosol] + 2-(beta-D-Glucosyl)-sn-glycerol [cytosol] + H+ [cytosol] + Phosphate [cytosol]. Glucosylglycerol ABC transporter (periplasm), encoded by SGL_RS16640 and SGL_RS16645 and SGL_RS16650 and SGL_RS17635. MetaNetX MNXR100178.
- Light [extracellular space] <-> Light [thylakoid]. Light energy transfer to thylakoid, no gene assigned.
- H+ [periplasm] + L-Malate [periplasm] <-> H+ [cytosol] + L-Malate [cytosol]. Malate transport via diffusion (periplasm to cytosol), no gene assigned. MetaNetX MNXR101372.
- H+ [periplasm] + Spermidine [periplasm] -> H+ [cytosol] + Spermidine [cytosol]. Spermidine transport in via proton symport, no gene assigned. MetaNetX MNXR104496.
- H+ [periplasm] + Succinate [periplasm] <-> H+ [cytosol] + Succinate [cytosol]. Succinate transport via diffusion (periplasm to cytosol), no gene assigned. MetaNetX MNXR104622.
- D-Fructose [periplasm] + H+ [periplasm] -> D-Fructose [cytosol] + H+ [cytosol]. D-fructose transport in via proton symport (periplasm), encoded by SGL_RS13045. MetaNetX MNXR99664.
- ATP C10H12N5O13P3 [cytosol] + Copper [cytosol] + H2O [cytosol] -> ADP C10H12N5O10P2 [cytosol] + Copper [thylakoid] + H+ [cytosol] + Phosphate [cytosol]. Copper (Cu+2) ABC transporter (periplasm) (EC 3.6.3.4), encoded by SGL_RS05435. Rhea 10376, 10377; MetaNetX MNXR96950.
- ATP C10H12N5O13P3 [cytosol] + H2O [cytosol] + L-Serine [periplasm] -> ADP C10H12N5O10P2 [cytosol] + H+ [cytosol] + Phosphate [cytosol] + L-Serine [cytosol]. L-serine transport via ABC system (periplasm), encoded by SGL_RS14915 and SGL_RS12165 and SGL_RS11390 and SGL_RS14000 and SGL_RS07665. MetaNetX MNXR104351.
- ATP C10H12N5O13P3 [cytosol] + H2O [cytosol] + Sucrose C12H22O11 [periplasm] -> ADP C10H12N5O10P2 [cytosol] + H+ [cytosol] + Phosphate [cytosol] + Sucrose C12H22O11 [cytosol]. Sucrose ABC transporter (periplasm), encoded by SGL_RS16640 and SGL_RS16645 and SGL_RS16650 and SGL_RS17635. MetaNetX MNXR104639.
- ATP C10H12N5O13P3 [cytosol] + Glycine [periplasm] + H2O [cytosol] -> ADP C10H12N5O10P2 [cytosol] + Glycine [cytosol] + H+ [cytosol] + Phosphate [cytosol]. Glycine transport via ABC system, encoded by SGL_RS14915 and SGL_RS12165 and SGL_RS11390 and SGL_RS14000 and SGL_RS07665. MetaNetX MNXR100367.
- Peptidoglycan [cytosol] -> Peptidoglycan [periplasm]. Flypase, encoded by murJ [SGL_RS14090].
- Positive charged reaction centre of the Photosystem II [thylakoid] + Second oxidation state of the cluster of manganese atoms in the Photosystem II [thylakoid] -> H+ [lysosome] + PSII reaction center P680 [thylakoid] + Third oxidation state of the cluster of manganese atoms in the Photosystem II [thylakoid]. Oxygen evolving complex (step 3), encoded by SGL_RS11935 and SGL_RS11735 and psbD [SGL_RS08205] and SGL_RS08200 and psbU [SGL_RS03265] and SGL_RS02070 and SGL_RS09330 and SGL_RS10440 and psbB [SGL_RS14825] and psbD [SGL_RS16825] and psbA [SGL_RS18130] and SGL_RS01910 and psb27 [SGL_RS11645] and psb28 [SGL_RS08090] and SGL_RS04525 and SGL_RS12880 and SGL_RS14050 and Sml0003 [sml0003] and SGL_RS04440 and SGL_RS07800 and SGL_RS13125 and SGL_RS04535 and SGL_RS04540 and SGL_RS04545 and Smr0009 [smr0009] and psbH [SGL_RS07325] and psbE [SGL_RS04530] and SGL_RS02645 and SGL_RS02635.
- Positive charged reaction centre of the Photosystem II [thylakoid] + Third oxidation state of the cluster of manganese atoms in the Photosystem II [thylakoid] -> H+ [lysosome] + PSII reaction center P680 [thylakoid] + Fourth oxidation state of the cluster of manganese atoms in the Photosystem II [thylakoid]. Oxygen evolving complex (step 4), encoded by SGL_RS11935 and SGL_RS11735 and psbD [SGL_RS08205] and SGL_RS08200 and psbU [SGL_RS03265] and SGL_RS02070 and SGL_RS09330 and SGL_RS10440 and psbB [SGL_RS14825] and psbD [SGL_RS16825] and psbA [SGL_RS18130] and SGL_RS01910 and psb27 [SGL_RS11645] and psb28 [SGL_RS08090] and SGL_RS04525 and SGL_RS12880 and SGL_RS14050 and Sml0003 [sml0003] and SGL_RS04440 and SGL_RS07800 and SGL_RS13125 and SGL_RS04535 and SGL_RS04540 and SGL_RS04545 and Smr0009 [smr0009] and psbH [SGL_RS07325] and psbE [SGL_RS04530] and SGL_RS02645 and SGL_RS02635.
- 2 H2O [lysosome] + Fourth oxidation state of the cluster of manganese atoms in the Photosystem II [thylakoid] -> O2 [lysosome] + Starting state of a cluster of probably four manganese atoms [thylakoid]. Oxygen evolving complex (step 5), encoded by SGL_RS11935 and SGL_RS11735 and psbD [SGL_RS08205] and SGL_RS08200 and psbU [SGL_RS03265] and SGL_RS02070 and SGL_RS09330 and SGL_RS10440 and psbB [SGL_RS14825] and psbD [SGL_RS16825] and psbA [SGL_RS18130] and SGL_RS01910 and psb27 [SGL_RS11645] and psb28 [SGL_RS08090] and SGL_RS04525 and SGL_RS12880 and SGL_RS14050 and Sml0003 [sml0003] and SGL_RS04440 and SGL_RS07800 and SGL_RS13125 and SGL_RS04535 and SGL_RS04540 and SGL_RS04545 and Smr0009 [smr0009] and psbH [SGL_RS07325] and psbE [SGL_RS04530] and SGL_RS02645 and SGL_RS02635.
- Positive charged reaction centre of the Photosystem II [thylakoid] + Starting state of a cluster of probably four manganese atoms [thylakoid] -> H+ [lysosome] + PSII reaction center P680 [thylakoid] + First oxidation state of the cluster of manganese atoms in the Photosystem II [thylakoid]. Oxygen evolving complex (step 1), encoded by SGL_RS11935 and SGL_RS11735 and psbD [SGL_RS08205] and SGL_RS08200 and psbU [SGL_RS03265] and SGL_RS02070 and SGL_RS09330 and SGL_RS10440 and psbB [SGL_RS14825] and psbD [SGL_RS16825] and psbA [SGL_RS18130] and SGL_RS01910 and psb27 [SGL_RS11645] and psb28 [SGL_RS08090] and SGL_RS04525 and SGL_RS12880 and SGL_RS14050 and Sml0003 [sml0003] and SGL_RS04440 and SGL_RS07800 and SGL_RS13125 and SGL_RS04535 and SGL_RS04540 and SGL_RS04545 and Smr0009 [smr0009] and psbH [SGL_RS07325] and psbE [SGL_RS04530] and SGL_RS02645 and SGL_RS02635.
- Positive charged reaction centre of the Photosystem II [thylakoid] + First oxidation state of the cluster of manganese atoms in the Photosystem II [thylakoid] -> H+ [lysosome] + PSII reaction center P680 [thylakoid] + Second oxidation state of the cluster of manganese atoms in the Photosystem II [thylakoid]. Oxygen evolving complex (step 2), encoded by SGL_RS11935 and SGL_RS11735 and psbD [SGL_RS08205] and SGL_RS08200 and psbU [SGL_RS03265] and SGL_RS02070 and SGL_RS09330 and SGL_RS10440 and psbB [SGL_RS14825] and psbD [SGL_RS16825] and psbA [SGL_RS18130] and SGL_RS01910 and psb27 [SGL_RS11645] and psb28 [SGL_RS08090] and SGL_RS04525 and SGL_RS12880 and SGL_RS14050 and Sml0003 [sml0003] and SGL_RS04440 and SGL_RS07800 and SGL_RS13125 and SGL_RS04535 and SGL_RS04540 and SGL_RS04545 and Smr0009 [smr0009] and psbH [SGL_RS07325] and psbE [SGL_RS04530] and SGL_RS02645 and SGL_RS02635.